Pentose and glucuronate interconversions in Shewanella sp. S7
Subsystem of Shewanella_sp_S7_bc7_testmultiplegenomes (TheMEMOLab/SalmonMicrobialGenomeAtlas_SMGA), a genome-scale metabolic model of Shewanella sp. S7. It holds 3 reactions and 3 genes.

1. arabinose-5-phosphate isomerase, EC 5.3.1.13
   D-ribulose 5-phosphate(2-) <-> D-Arabinose 5-phosphate  (cytosol)
   Genes: Shewanella_sp._S7_bc7__testmultiplegenomes.RAST.CDS.3264

2. ATP:D-ribulose-5-phosphate 1-phosphotransferase
   ATP + D-ribulose 5-phosphate(2-) <-> ADP + proton + D-Ribulose 1,5-bisphosphate  (cytosol)
   Genes: Shewanella_sp._S7_bc7__testmultiplegenomes.RAST.CDS.3440

3. UDPglucoseNAD+ oxidoreductase
   Water + 2 Nicotinamide adenine dinucleotide + UDPglucose <-> 3 proton + 2 Nicotinamide adenine dinucleotide - reduced + UDP-D-glucuronate  (cytosol)
   Genes: Shewanella_sp._S7_bc7__testmultiplegenomes.RAST.CDS.1025